Glycine and Serine Metabolism in Ruminococcus callidus ATCC 27760
Subsystem of EMBL GEMs Ruminococcus callidus ATCC 27760, a genome-scale metabolic model of Ruminococcus callidus ATCC 27760. It holds 9 reactions and 7 genes.
The model file names no subsystems; reactions are grouped by the subsystem or pathway that their identifiers have in BiGG, VMH, KEGG or MetaCyc, so a group may be only a fragment of its pathway.

reaction | equation | compartment | EC | gene rule | PMID
D-serine dehydrogenase | NADP+ + D-Serine ⇌ 2-Aminomalonate semialdehyde + H+ + NADPH | cytosol | - | ACPB69_RS12065 [WP_021683602_1] | -
L-serine dehydrogenase | NADP+ + L-Serine ⇌ 2-Aminomalonate semialdehyde + H+ + NADPH | cytosol | 1.1.1.276 | ACPB69_RS12065 [WP_021683602_1] | -
Glycerate kinase | ATP + (R)-Glycerate → D-Glycerate 2-phosphate + ADP + H+ | cytosol | 2.7.1.31 | ACPB69_RS06265 [WP_021681864_1] | -
Phosphoglycerate dehydrogenase | 3-Phospho-D-glycerate + NAD+ → 3-Phosphohydroxypyruvate + H+ + NADH | cytosol | 1.1.1.95 | ACPB69_RS02040 [WP_021682816_1] | -
Phosphoserine transaminase | 3-Phosphohydroxypyruvate + L-Glutamate → 2-Oxoglutarate + O-Phospho-L-serine | cytosol | 2.6.1.52 | serC [WP_021682817_1] | -
Phosphoserine phosphatase (L-serine) | H2O + O-Phospho-L-serine → Phosphate + L-Serine | cytosol | 3.1.3.3 | ACPB69_RS05690 [WP_021682268_1] | -
Glycine hydroxymethyltransferase, reversible | L-Serine + 5,6,7,8-Tetrahydrofolate ⇌ Glycine + H2O + 5,10-Methylenetetrahydrofolate | cytosol | 2.1.2.1 | glyA [WP_021680360_1] | -
Glycine C-acetyltransferase | Acetyl-CoA + Glycine ⇌ L-2-Amino-3-oxobutanoate + CoA | cytosol | 2.3.1.37 | - | -
L-serine deaminase | L-Serine → Ammonium + Pyruvate | cytosol | 4.3.1.19 | ilvA [WP_021680355_1] | -